One subsystem of Path2Models BMID000000142216, a genome-scale metabolic model of Streptomyces davawensis JCM 4913: 2 reactions and 5 genes.
The model assigns no subsystems; reactions are grouped by the KEGG pathway of their KEGG reaction, so a group may be only a fragment of its pathway. Arrows are two-way because the pipeline did not curate directions.

reaction | equation | compartment | EC | gene rule | PMID
trans-2-Methyl-5-isopropylhexa-2,5-dienoyl-CoA hydro-lyase | 3-Hydroxy-2,6-dimethyl-5-methylene-heptanoyl-CoA ⇌ trans-2-Methyl-5-isopropylhexa-2,5-dienoyl-CoA + H2O | intracellular | 4.2.1.17 | BN159_1500 or BN159_1689 or BN159_4951 or BN159_6438 or BN159_8180 | -
cis-2-Methyl-5-isopropylhexa-2,5-dienoyl-CoA hydro-lyase | 3-Hydroxy-2,6-dimethyl-5-methylene-heptanoyl-CoA ⇌ cis-2-Methyl-5-isopropylhexa-2,5-dienoyl-CoA + H2O | intracellular | 4.2.1.17 | BN159_1500 or BN159_1689 or BN159_4951 or BN159_6438 or BN159_8180 | -

Subsystem: Limonene and pinene degradation